Path2Models BMID000000140678: Reactions with no subsystem (part 1 of 6)
Organism: Brevibacillus brevis (strain 47 / JCM 6285 / NBRC 100599)
763 reactions and 588 genes.

1. Cystathionine L-homocysteine-lyase (deaminating), EC 4.4.1.8
   H2O + cystathionine <-> homocysteine zwitterion + NH4(+) + pyruvate  (intracellular)
   Genes: BBR47_22500 or BBR47_38770 or BBR47_47850

2. MNXR2930_i, EC 2.1.1.10
   H(+) + 2 L-methionine zwitterion <-> S-methyl-L-methionine zwitterion + homocysteine zwitterion  (intracellular)
   Genes: MetaCyc_GHYS_2328_MONOMER or MetaCyc_GHYS_3150_MONOMER

3. D-alanine:oxygen oxidoreductase (deaminating), EC 1.4.3.19, 1.4.3.3
   NH4(+) + hydrogen peroxide + pyruvate <-> D-alanine zwitterion + H2O + dioxygen  (intracellular)
   Genes: MetaCyc_GHYS_989_MONOMER

4. MNXR21182_i
   4 H2O + 2 a peptidoglycan dimer (mycobacteria) <-> H(+) + a peptidoglycan with D,D cross-links (mycobacteria) + 4 D-alanine zwitterion + ω, mono-trans,octa-cis-decaprenyl diphosphate  (intracellular)
   Genes: MetaCyc_GHYS_4451_MONOMER

5. MNXR21372_i, EC 2.4.1.-
   H(+) + ω, mono-trans,octa-cis-decaprenyl diphosphate + a peptidoglycan dimer (mycobacteria) <-> 2 N-acetylglucosamine--N-acetylmuramyl-(pentapeptide) pyrophosphoryl-decaprenol  (intracellular)
   Genes: MetaCyc_GHYS_4451_MONOMER

6. MNXR62270_i, EC 2.4.1.227
   H(+) + N-acetylglucosamine--N-acetylmuramyl-(pentapeptide) pyrophosphoryl-decaprenol + UDP <-> N-acetylmuramoyl-pentapeptide-diphospho-decaprenol + UDP-N-acetyl-alpha-D-glucosamine(2-)  (intracellular)
   Genes: MetaCyc_GHYS_2424_MONOMER or MetaCyc_GHYS_3968_MONOMER

7. MNXR62269_i, EC 2.7.8.-
   UDP-N-acetylmuramoyl-L-alanyl-D-glutamyl-6-carboxy-L-lysyl-D-alanyl-D-alanine + trans,octacis-decaprenyl phosphate <-> N-acetylmuramoyl-pentapeptide-diphospho-decaprenol + UMP(2-)  (intracellular)
   Genes: MetaCyc_GHYS_3971_MONOMER

8. UDP-N-acetyl-D-glucosamine:undecaprenyl-phosphate N-acetyl-D-glucosamine phosphotransferase, EC 2.7.8.33
   UDP-N-acetyl-alpha-D-glucosamine(2-) + ditrans,octacis-undecaprenyl phosphate <-> N-acetyl-D-glucosaminyldiphospho-ditrans,octacis-undecaprenol + UMP(2-)  (intracellular)
   Genes: MetaCyc_GHYS_5593_MONOMER

9. MNXR14429_i, EC 3.1.3.2, 3.6.1.29, 3.6.1.5
   H(+) + 2 H(+) + UMP(2-) + 2 phosphate <-> UTP (3-) + 2 H2O  (intracellular)

10. MNXR24364_i
   H2O + an oxidized flavodoxin + dUTP(3-) <-> UTP (3-) + a reduced flavodoxin  (intracellular)

11. RXN-13837
   7-oxoheptanoyl-[acyl-carrier-protein]: + an oxidized flavodoxin + H2O <-> a pimelyl-[acp] + a reduced flavodoxin + H(+)  (intracellular)

12. MNXR21513_i, EC 3.1.1.85
   H(+) + a pimelyl-[acp] + methanol <-> a pimelyl-[acp] methyl ester + H2O  (intracellular)

13. MNXR21512_i, EC 1.3.1.10
   H(+) + an enoylpimelyl-[acp] methyl ester + NADPH <-> a pimelyl-[acp] methyl ester + NADP(+)  (intracellular)

14. MNXR24132_i, EC 1.3.1.10
   H(+) + a trans-Δ3-cis-Δ5-dodecenoyl-[acp] + NADPH <-> a cis-Δ5-dodecenoyl-[acp] + NADP(+)  (intracellular)

15. MNXR37315_i, EC 2.3.1.41
   a 3-oxo-cis-Δ7-tetradecenoyl-[acp] + CO(2) + holo-[acyl-carrier protein] <-> a cis-Δ5-dodecenoyl-[acp] + a malonyl-[acp]  (intracellular)
   Genes: MetaCyc_GHYS_1940_MONOMER or MetaCyc_GHYS_3754_MONOMER or MetaCyc_GHYS_4533_MONOMER

16. MNXR37881_i, EC 2.3.1.41
   CO(2) + a 3-oxo-octanoyl-[acp] + holo-[acyl-carrier protein] <-> a malonyl-[acp] + a hexanoyl-[acp]  (intracellular)
   Genes: MetaCyc_GHYS_1940_MONOMER or MetaCyc_GHYS_3754_MONOMER or MetaCyc_GHYS_4533_MONOMER

17. MNXR24531_i, EC 2.3.1.41
   CoA + CO(2) + a 3-oxo-behenoyl-[acp] <-> icosanoyl-CoA(4-) + a malonyl-[acp]  (intracellular)
   Genes: MetaCyc_GHYS_4837_MONOMER or MetaCyc_GHYS_1940_MONOMER or MetaCyc_GHYS_3754_MONOMER or MetaCyc_GHYS_4533_MONOMER

18. MNXR37882_i, EC 2.3.1.41
   CO(2) + a 3-oxo-decanoyl-[acp] + holo-[acyl-carrier protein] <-> an octanoyl-[acp] + a malonyl-[acp]  (intracellular)
   Genes: MetaCyc_GHYS_1940_MONOMER or MetaCyc_GHYS_3754_MONOMER or MetaCyc_GHYS_4533_MONOMER

19. MNXR63794_i, EC 2.3.1.41
   H(+) + an octanoyl-[acp] + malonyl-CoA <-> CoA + CO(2) + a 3-oxo-decanoyl-[acp]  (intracellular)
   Genes: MetaCyc_GHYS_1940_MONOMER or MetaCyc_GHYS_3754_MONOMER or MetaCyc_GHYS_4533_MONOMER

20. MNXR23871_i, EC 1.1.1.100
   H(+) + NADPH + a 3-oxo-decanoyl-[acp] <-> NADP(+) + an (R)-3-hydroxydecanoyl-[acp]  (intracellular)

21. MNXR20342_i, EC 4.2.1.59
   H2O + a trans-Δ2-decenoyl-[acp] <-> an (R)-3-hydroxydecanoyl-[acp]  (intracellular)

22. MNXR23894_i
   H(+) + a cis-vaccen-2-enoyl-[acp] + NADPH <-> a cis-vaccenoyl-[acp] + NADP(+)  (intracellular)

23. MNXR37890_i, EC 3.1.2.14
   H(+) + cis-vaccenate + holo-[acyl-carrier protein] <-> a cis-vaccenoyl-[acp] + H2O  (intracellular)

24. RXN-14050
   1-pyrroline-3-hydroxy-5-carboxylate + NADP(+) + 2 H2O <-> NADPH + H(+) + 4-hydroxy-L-glutamate: C5H8NO5  (intracellular)
   Genes: MetaCyc_GHYS_782_MONOMER

25. MNXR20967_i, EC 1.3.1.10
   H(+) + a trans-Δ3-cis-Δ7-tetradecenoyl-[acp] + NADPH <-> a cis-Δ7-tetradecenoyl-[acp] + NADP(+)  (intracellular)

26. MNXR37316_i, EC 2.3.1.41
   a 3-oxo-cis-Δ9-hexadecenoyl-[acp] + CO(2) + holo-[acyl-carrier protein] <-> a cis-Δ7-tetradecenoyl-[acp] + a malonyl-[acp]  (intracellular)
   Genes: MetaCyc_GHYS_1940_MONOMER or MetaCyc_GHYS_3754_MONOMER or MetaCyc_GHYS_4533_MONOMER

27. MNXR37883_i, EC 2.3.1.41
   CO(2) + a 3-oxo-dodecanoyl-[acp] + holo-[acyl-carrier protein] <-> a decanoyl-[acp] + a malonyl-[acp]  (intracellular)
   Genes: MetaCyc_GHYS_1940_MONOMER or MetaCyc_GHYS_3754_MONOMER or MetaCyc_GHYS_4533_MONOMER

28. MNXR63795_i, EC 2.3.1.41
   H(+) + a decanoyl-[acp] + malonyl-CoA <-> CoA + CO(2) + a 3-oxo-dodecanoyl-[acp]  (intracellular)
   Genes: MetaCyc_GHYS_1940_MONOMER or MetaCyc_GHYS_3754_MONOMER or MetaCyc_GHYS_4533_MONOMER

29. MNXR23874_i, EC 1.1.1.100
   H(+) + NADPH + a 3-oxo-dodecanoyl-[acp] <-> a (R)-3-hydroxydodecanoyl-[acp] + NADP(+)  (intracellular)

30. MNXR23875_i, EC 4.2.1.59
   H2O + a trans dodec-2-enoyl-[acp] <-> a (R)-3-hydroxydodecanoyl-[acp]  (intracellular)

31. MNXR20971_i, EC 1.3.1.10
   H(+) + a trans-Δ3-cis-Δ9-hexadecenoyl-[acp] + NADPH <-> NADP(+) + a palmitoleoyl-[acp]  (intracellular)

32. MNXR36778_i, EC 2.3.1.179
   a 3-oxo-cis-vaccenoyl-[acp] + CO(2) + holo-[acyl-carrier protein] <-> a palmitoleoyl-[acp] + a malonyl-[acp]  (intracellular)

33. MNXR37888_i, EC 3.1.2.14
   H2O + a palmitoleoyl-[acp] <-> H(+) + holo-[acyl-carrier protein] + palmitoleate  (intracellular)

34. MNXR64018_i, EC 2.3.1.41
   a cis-delta19-C38:1-[acp] + a malonyl-[acp] <-> a cis-delta21-3-oxo-C40:1-[acp] + CO(2) + holo-[acyl-carrier protein]  (intracellular)
   Genes: MetaCyc_GHYS_1940_MONOMER or MetaCyc_GHYS_3754_MONOMER or MetaCyc_GHYS_4533_MONOMER

35. MNXR64043_i, EC 1.1.1.100
   H(+) + a cis-delta21-3-oxo-C40:1-[acp] + NADPH <-> a cis-delta21-3-hydroxyC40:1-[acp] + NADP(+)  (intracellular)

36. MNXR20331_i, EC 1.3.1.10
   H(+) + a trans-2-enoyl-[acyl-carrier protein] + NADPH <-> NADP(+) + a 2,3,4-saturated fatty acyl-[acp]  (intracellular)

37. MNXR36837_i, EC 2.3.1.41
   CO(2) + a 3-oxoacyl-[acp] + holo-[acyl-carrier protein] <-> a 2,3,4-saturated fatty acyl-[acp] + a malonyl-[acp]  (intracellular)
   Genes: MetaCyc_GHYS_4837_MONOMER or MetaCyc_GHYS_1940_MONOMER or MetaCyc_GHYS_3754_MONOMER or MetaCyc_GHYS_4533_MONOMER

38. MNXR20330_i, EC 1.3.1.9
   H(+) + NADH(2-) + a trans-2-enoyl-[acyl-carrier protein] <-> a 2,3,4-saturated fatty acyl-[acp] + NAD(+)  (intracellular)
   Genes: MetaCyc_GHYS_1128_MONOMER or MetaCyc_GHYS_4161_MONOMER

39. MNXR63931_i, EC 2.3.1.51
   a 1,2-diacylglycerol-3-phosphate + holo-[acyl-carrier protein] <-> 1-acyl-sn-glycerol 3-phosphate + a 2,3,4-saturated fatty acyl-[acp]  (intracellular)
   Genes: MetaCyc_GHYS_2566_MONOMER

40. acyl-ACP:1-acyl-sn-glycerol-3-phosphate 2-O-acyltransferase, EC 2.3.1.51
   a 1,2-diacylglycerol-3-phosphate + holo-[acyl-carrier protein] <-> 1-acyl-sn-glycerol 3-phosphate + acyl-[acyl-carrier protein]  (intracellular)
   Genes: MetaCyc_GHYS_2566_MONOMER

41. MNXR61508_i, EC 2.3.1.41
   CO(2) + a 3-oxoacyl-[acp] + holo-[acyl-carrier protein] <-> a malonyl-[acp] + acyl-[acyl-carrier protein]  (intracellular)
   Genes: MetaCyc_GHYS_1940_MONOMER or MetaCyc_GHYS_3754_MONOMER or MetaCyc_GHYS_4533_MONOMER

42. RXN3O-1803
   a palmitoyl-[acp] + a malonyl-[acp] <-> a 3-oxo-stearoyl-[acp] + CO(2) + holo-[acyl-carrier protein]  (intracellular)
   Genes: MetaCyc_GHYS_1940_MONOMER or MetaCyc_GHYS_3754_MONOMER or MetaCyc_GHYS_4533_MONOMER

43. MNXR63788_i, EC 2.3.1.41
   H(+) + a palmitoyl-[acp] + malonyl-CoA <-> a 3-oxo-stearoyl-[acp] + CoA + CO(2)  (intracellular)
   Genes: MetaCyc_GHYS_1940_MONOMER or MetaCyc_GHYS_3754_MONOMER or MetaCyc_GHYS_4533_MONOMER

44. MNXR23932_i, EC 1.1.1.100
   H(+) + a 3-oxo-stearoyl-[acp] + NADPH <-> a (R)-3-hydroxystearoyl-[acp] + NADP(+)  (intracellular)
   Genes: MetaCyc_GHYS_3535_MONOMER or MetaCyc_GHYS_3756_MONOMER

45. MNXR23933_i, EC 4.2.1.59
   a trans-octadec-2-enoyl-[acp] + H2O <-> a (R)-3-hydroxystearoyl-[acp]  (intracellular)

46. RXN-14014
   (4S)-4-hydroxy-2,3,4,5-tetrahydro-(2S)-dipicolinate + NADPH + H(+) <-> (S)-2,3,4,5-tetrahydrodipicolinate(2-) + NADP(+) + H2O  (intracellular)
   Genes: MetaCyc_GHYS_2621_MONOMER

47. MNXR61626_i, EC 1.1.1.157
   H(+) + NADPH + acetoacetyl-CoA <-> (S)-3-hydroxybutanoyl-CoA(4-) + NADP(+)  (intracellular)
   Genes: MetaCyc_GHYS_1285_MONOMER or MetaCyc_GHYS_5159_MONOMER or MetaCyc_GHYS_5160_MONOMER or MetaCyc_GHYS_5671_MONOMER

48. MNXR62429_i, EC 1.1.1.35
   H(+) + NADH(2-) + acetoacetyl-CoA <-> (S)-3-hydroxybutanoyl-CoA(4-) + NAD(+)  (intracellular)
   Genes: MetaCyc_GHYS_4802_MONOMER or MetaCyc_GHYS_5059_MONOMER

49. 2-Propyn-1-al:NAD+ oxidoreductase, EC 1.2.1.3
   H2O + prop-2-ynal + NAD(+) <-> 2 H(+) + NADH(2-) + propynoate  (intracellular)
   Genes: BBR47_31150 or BBR47_43520 or BBR47_45610 or BBR47_56550

50. pyruvate:NAD+ 2-oxidoreductase (CoA-acetylating), EC 1.2.1.-, 1.2.1.51, 1.2.4.1, 1.8.1.4, 2.3.1.12
   CoA + pyruvate + NAD(+) <-> NADH(2-) + CO(2) + acetyl-CoA(4-)  (intracellular)
   Genes: BBR47_23680 or BBR47_27560 or BBR47_27570 or BBR47_27580 or BBR47_27590 or BBR47_32950 or BBR47_32960 or BBR47_32970 or BBR47_32980 or BBR47_51550 or BBR47_51560 or BBR47_51570 or BBR47_51580 or MetaCyc_GHYS_2381_MONOMER

51. Acetyl-CoA:carbon-dioxide ligase (ADP-forming), EC 6.4.1.2
   acetyl-CoA(4-) + Carboxybiotin-carboxyl-carrier protein <-> malonyl-CoA(5-) + Holo-[carboxylase]  (intracellular)
   Genes: BBR47_13810 or BBR47_13820 or BBR47_23300 or BBR47_23310 or BBR47_26920 or BBR47_31840 or BBR47_38580 or BBR47_38590

52. biotin-carboxyl-carrier-protein:carbon-dioxide ligase (ADP-forming), EC 6.3.4.14
   ATP + bicarbonate + Holo-[carboxylase] <-> Carboxybiotin-carboxyl-carrier protein + ADP + phosphate  (intracellular)
   Genes: BBR47_23310 or BBR47_26920 or BBR47_38590 or BBR47_13810 or BBR47_13820 or BBR47_23300 or BBR47_31840 or BBR47_38580

53. MNXR20687_i
   acetoacetate + L-3-aminobutanoyl-CoA(3-) <-> acetyl-CoA(4-) + (5S)-5-amino-3-oxohexanoic acid zwitterion  (intracellular)

54. MNXR63950_i, EC 2.3.1.16, 2.3.1.n11
   CoA + 3-oxo-5,6-dehydrosuberyl-CoA <-> acetyl-CoA(4-) + 2,3-dehydroadipyl-CoA  (intracellular)
   Genes: MetaCyc_GHYS_5157_MONOMER

55. MNXR63951_i, EC 4.2.1.17
   H2O + 2,3-dehydroadipyl-CoA <-> 3-hydroxyadipyl-CoA  (intracellular)
   Genes: MetaCyc_GHYS_2982_MONOMER or MetaCyc_GHYS_1782_MONOMER or MetaCyc_GHYS_5161_MONOMER or MetaCyc_GHYS_5162_MONOMER or MetaCyc_GHYS_5164_MONOMER

56. MNXR61847_i, EC 2.8.3.8
   acetate + a 2,3,4-saturated fatty acyl CoA <-> acetyl-CoA(4-) + fatty acid anion  (intracellular)
   Genes: MetaCyc_GHYS_430_MONOMER or MetaCyc_GHYS_2216_MONOMER or MetaCyc_GHYS_2217_MONOMER or MetaCyc_GHYS_2314_MONOMER or MetaCyc_GHYS_2315_MONOMER

57. Carboxylic-ester hydrolase, EC 3.1.1.1
   H(+) + fatty acid anion + a primary alcohol <-> carboxylic ester + H2O  (intracellular)
   Genes: MetaCyc_GHYS_5687_MONOMER

58. Monocarboxylic acid amide amidohydrolase, EC 3.5.1.4
   H2O + monocarboxylic acid amide <-> H(+) + NH4(+) + fatty acid anion  (intracellular)
   Genes: MetaCyc_GHYS_2671_MONOMER or MetaCyc_GHYS_5230_MONOMER

59. MNXR61872_i, EC 3.5.1.14
   H2O + an N-acylated aliphatic-L-amino acid <-> fatty acid anion + an aliphatic L-amino acid  (intracellular)
   Genes: MetaCyc_GHYS_1444_MONOMER

60. MNXR63220_i, EC 1.2.1.3
   H2O + fatty aldehyde + NAD(+) <-> H(+) + NADH(2-) + fatty acid anion  (intracellular)
   Genes: MetaCyc_GHYS_3103_MONOMER or MetaCyc_GHYS_3243_MONOMER or MetaCyc_GHYS_4967_MONOMER or MetaCyc_GHYS_5828_MONOMER

61. aldehyde:NADP+ oxidoreductase, EC 1.2.1.4, 1.2.1.5
   H2O + aldehyde + NADP(+) <-> 2 H(+) + NADPH + fatty acid anion  (intracellular)
   Genes: MetaCyc_GHYS_2219_MONOMER or MetaCyc_GHYS_3148_MONOMER or MetaCyc_GHYS_4506_MONOMER or MetaCyc_GHYS_4717_MONOMER or MetaCyc_GHYS_5821_MONOMER or MetaCyc_GHYS_5926_MONOMER

62. 2-Oxoglutarate dehydrogenase complex, EC 1.2.1.52, 1.2.4.2, 1.8.1.4, 2.3.1.61
   CoA + 2-oxoglutarate + NAD(+) <-> NADH(2-) + CO(2) + succinyl-CoA(5-)  (intracellular)
   Genes: BBR47_23680 or BBR47_27590 or BBR47_32950 or BBR47_33890 or BBR47_33900 or BBR47_51550

63. 3-methyl-2-oxobutanoate:[dihydrolipoyllysine-residue (2-methylpropanoyl)transferase] lipoyllysine 2-oxidoreductase (decarboxylating, acceptor-2-methylpropanoylating), EC 1.2.4.4
   H(+) + 3-methyl-2-oxobutanoate + Enzyme N6-(lipoyl)lysine <-> CO(2) + [Dihydrolipoyllysine-residue (2-methylpropanoyl)transferase] S-(2-methylpropanoyl)dihydrolipoyllysine  (intracellular)
   Genes: BBR47_23690 or BBR47_23700

64. (S)-3-Methyl-2-oxopentanoate:[dihydrolipoyllysine-residue (2-methylpropanoyl)transferase] lipoyllysine 2-oxidoreductase (decarboxylating, acceptor-2-methylpropanoylating), EC 1.2.4.4
   H(+) + (S)-3-methyl-2-oxovalerate + Enzyme N6-(lipoyl)lysine <-> CO(2) + [Dihydrolipoyllysine-residue (2-methylpropanoyl)transferase] S-(2-methylbutanoyl)dihydrolipoyllysine  (intracellular)
   Genes: BBR47_23690 or BBR47_23700

65. 4-methyl-2-oxopentanoate:[dihydrolipoyllysine-residue (2-methylpropanoyl)transferase] lipoyllysine 2-oxidoreductase (decarboxylating, acceptor-2-methylpropanoylating), EC 1.2.4.4
   H(+) + 4-methyl-2-oxopentanoate + Enzyme N6-(lipoyl)lysine <-> CO(2) + [Dihydrolipoyllysine-residue (2-methylpropanoyl)transferase] S-(3-methylbutanoyl)dihydrolipoyllysine  (intracellular)
   Genes: BBR47_23690 or BBR47_23700

66. 2-oxoglutarate:[dihydrolipoyllysine-residue succinyltransferase]-lipoyllysine 2-oxidoreductase (decarboxylating, acceptor-succinylating), EC 1.2.4.2
   2 H(+) + 2-oxoglutarate + Enzyme N6-(lipoyl)lysine <-> CO(2) + [Dihydrolipoyllysine-residue succinyltransferase] S-succinyldihydrolipoyllysine  (intracellular)
   Genes: BBR47_23680 or BBR47_27590 or BBR47_32950 or BBR47_33890 or BBR47_33900 or BBR47_51550

67. RXN-13158.c, EC 1.1.1.85
   NAD(+) + (2R,3S)-3-isopropylmalate(2-) <-> NADH(2-) + CO(2) + 4-methyl-2-oxopentanoate  (intracellular)
   Genes: BBR47_16220 or MetaCyc_GHYS_1735_MONOMER

68. MNXR61998_i, EC 1.2.4.4
   H(+) + 4-methyl-2-oxopentanoate + an [apo BCAA dehydrogenase E2 protein] N6-lipoyl-L-lysine <-> a [apo BCAA dehydrogenase E2 protein] N6-S-[3-methylbutanoyl]dihydrolipoyl-L-lysine + CO(2)  (intracellular)
   Genes: MetaCyc_GHYS_2493_MONOMER or MetaCyc_GHYS_2494_MONOMER

69. MNXR61993_i, EC 2.3.1.168
   a [apo BCAA dehydrogenase E2 protein] N6-S-[3-methylbutanoyl]dihydrolipoyl-L-lysine + CoA <-> an [apo BCAA dehydrogenase E2 protein] N6-dihydrolipoyl-L-lysine + isovaleryl-CoA  (intracellular)
   Genes: MetaCyc_GHYS_2495_MONOMER

70. MNXR19382_i, EC 2.3.1.168
   isobutyryl-CoA + an [apo BCAA dehydrogenase E2 protein] N6-dihydrolipoyl-L-lysine <-> an [apo BCAA dehydrogenase E2 protein] N6-S-[2-methylpropanoyl]dihydrolipoyl-L-lysine + CoA  (intracellular)
   Genes: MetaCyc_GHYS_2495_MONOMER

71. MNXR61463_i, EC 1.2.4.4
   H(+) + 3-methyl-2-oxobutanoate + an [apo BCAA dehydrogenase E2 protein] N6-lipoyl-L-lysine <-> an [apo BCAA dehydrogenase E2 protein] N6-S-[2-methylpropanoyl]dihydrolipoyl-L-lysine + CO(2)  (intracellular)
   Genes: MetaCyc_GHYS_2493_MONOMER or MetaCyc_GHYS_2494_MONOMER

72. MNXR3068_i, EC 1.1.1.286, 1.1.1.41
   D-threo-isocitrate(3-) + NAD(+) <-> NADH(2-) + CO(2) + 2-oxoglutarate  (intracellular)
   Genes: MetaCyc_GHYS_5822_MONOMER

73. MNXR19607_i, EC 1.2.4.2
   2 H(+) + a [2-oxoglutarate dehydrogenase E2 protein] N6-lipoyl-L-lysine + 2-oxoglutarate <-> a [2-oxoglutarate dehydrogenase E2 protein] N6-S-succinyldihydrolipoyl-L-lysine + CO(2)  (intracellular)

74. MNXR63852_i, EC 2.3.1.61
   H(+) + a [2-oxoglutarate dehydrogenase E2 protein] N6-dihydrolipoyl-L-lysine + succinyl-CoA <-> CoA + a [2-oxoglutarate dehydrogenase E2 protein] N6-S-succinyldihydrolipoyl-L-lysine  (intracellular)

75. 3-methyl-2-oxobutanoate:NAD+ oxidoreductase (CoA-mehtylpropanoylating), EC 1.2.1.25
   CoA + 3-methyl-2-oxobutanoate + NAD(+) <-> NADH(2-) + CO(2) + isobutyryl-CoA  (intracellular)
   Genes: MetaCyc_GHYS_2494_MONOMER

76. MNXR24112_i, EC 1.2.4.1
   H(+) + pyruvate + a [pyruvate dehydrogenase E2 protein] N6-lipoyl-L-lysine <-> CO(2) + a [pyruvate dehydrogenase E2 protein] N6-S-acetyldihydrolipoyl-L-lysine  (intracellular)
   Genes: MetaCyc_GHYS_2381_MONOMER or MetaCyc_GHYS_3428_MONOMER or MetaCyc_GHYS_3429_MONOMER

77. MNXR62612_i
   Thiamine diphosphate + a [pyruvate dehydrogenase E2 protein] N6-S-acetyldihydrolipoyl-L-lysine <-> a [pyruvate dehydrogenase E2 protein] N6-lipoyl-L-lysine + 2-Hydroxyethyl-ThPP  (intracellular)
   Genes: MetaCyc_GHYS_2381_MONOMER or MetaCyc_GHYS_3428_MONOMER or MetaCyc_GHYS_3429_MONOMER

78. MNXR24110_i, EC 1.8.1.4
   H(+) + NADH(2-) + a [pyruvate dehydrogenase E2 protein] N6-lipoyl-L-lysine <-> a [pyruvate dehydrogenase E2 protein] N6-dihydrolipoyl-L-lysine + NAD(+)  (intracellular)
   Genes: MetaCyc_GHYS_2381_MONOMER or MetaCyc_GHYS_2492_MONOMER or MetaCyc_GHYS_3129_MONOMER or MetaCyc_GHYS_3426_MONOMER or MetaCyc_GHYS_5318_MONOMER

79. MNXR24111_i, EC 2.3.1.12
   CoA + a [pyruvate dehydrogenase E2 protein] N6-S-acetyldihydrolipoyl-L-lysine <-> a [pyruvate dehydrogenase E2 protein] N6-dihydrolipoyl-L-lysine + acetyl-CoA(4-)  (intracellular)
   Genes: MetaCyc_GHYS_2381_MONOMER or MetaCyc_GHYS_3427_MONOMER or MetaCyc_GHYS_5319_MONOMER

80. MNXR20834_i, EC 2.3.1.174
   CoA + 4-methyl-3-oxoadipyl-CoA <-> acetyl-CoA(4-) + methylsuccinyl-CoA  (intracellular)
   Genes: MetaCyc_GHYS_5157_MONOMER

81. MNXR63213_i, EC 2.3.1.174
   CoA + 3-oxoadipyl-CoA(5-) <-> acetyl-CoA(4-) + succinyl-CoA  (intracellular)
   Genes: MetaCyc_GHYS_5157_MONOMER

82. MNXR64155_i, EC 2.8.3.5
   acetoacetate + succinyl-CoA <-> succinate(2-) + acetoacetyl-CoA  (intracellular)
   Genes: MetaCyc_GHYS_5114_MONOMER or MetaCyc_GHYS_5115_MONOMER

83. MNXR61623_i, EC 2.8.3.9
   acetoacetate + butanoyl-CoA <-> butyrate + acetoacetyl-CoA  (intracellular)
   Genes: MetaCyc_GHYS_5115_MONOMER

84. MNXR61851_i, EC 2.3.1.9
   CoA + acetoacetyl-CoA <-> 2 acetyl-CoA(4-)  (intracellular)
   Genes: MetaCyc_GHYS_1778_MONOMER or MetaCyc_GHYS_2319_MONOMER or MetaCyc_GHYS_5158_MONOMER or MetaCyc_GHYS_5631_MONOMER or MetaCyc_GHYS_5672_MONOMER

85. MNXR63000_i
   H(+) + CoA + H2O + N-acetylglutaminylglutamine <-> acetyl-CoA(4-) + 2 L-glutamine zwitterion  (intracellular)

86. MNXR61852_i, EC 6.4.1.2
   H(+) + ADP + phosphate + malonyl-CoA <-> acetyl-CoA(4-) + ATP + bicarbonate  (intracellular)
   Genes: MetaCyc_GHYS_2454_MONOMER or MetaCyc_GHYS_2814_MONOMER or MetaCyc_GHYS_1493_MONOMER or MetaCyc_GHYS_1494_MONOMER or MetaCyc_GHYS_3312_MONOMER

87. MNXR61460_i, EC 1.2.1.27
   H(+) + NADH(2-) + bicarbonate + propanoyl-CoA <-> CoA + H2O + 2-methyl-3-oxopropanoate + NAD(+)  (intracellular)
   Genes: MetaCyc_GHYS_3377_MONOMER

88. L-Histidinol:NAD+ oxidoreductase, EC 1.1.1.23
   3 H(+) + 2 NADH(2-) + L-histidine zwitterion <-> L-histidinol(1+) + H2O + 2 NAD(+)  (intracellular)
   Genes: BBR47_52700 or MetaCyc_GHYS_5442_MONOMER

89. MNXR22555_i, EC 1.2.1.3
   H2O + D-glyceraldehyde 3-phosphate + NAD(+) <-> 2 H(+) + NADH(2-) + 3-phospho-D-glycerate  (intracellular)
   Genes: MetaCyc_GHYS_3103_MONOMER or MetaCyc_GHYS_3243_MONOMER or MetaCyc_GHYS_4967_MONOMER or MetaCyc_GHYS_5828_MONOMER

90. MNXR62331_i, EC 1.2.1.27
   H(+) + NADH(2-) + bicarbonate + propanoyl-CoA <-> CoA + H2O + NAD(+) + (S)-methylmalonate semialdehyde  (intracellular)

91. RXN-14056
   (R)-methylmalonate-semialdehyde <-> (S)-methylmalonate semialdehyde  (intracellular)

92. MNXR61443_i, EC 1.1.1.178
   H(+) + NADH(2-) + 2-methylacetoacetyl-CoA(4-) <-> 2-methyl-3-hydroxybutyryl-CoA + NAD(+)  (intracellular)
   Genes: MetaCyc_GHYS_4802_MONOMER

93. MNXR64201_i, EC 4.2.1.17
   H2O + 2-methylbut-2-enoyl-CoA <-> 2-methyl-3-hydroxybutyryl-CoA  (intracellular)
   Genes: MetaCyc_GHYS_2982_MONOMER or MetaCyc_GHYS_1782_MONOMER or MetaCyc_GHYS_5161_MONOMER or MetaCyc_GHYS_5162_MONOMER or MetaCyc_GHYS_5164_MONOMER

94. (S)-3-methyl-2-oxopentanoate:NAD+ 2-oxidoreductase (CoA-methylbutanoylating), EC 1.2.1.-, 1.2.1.25
   CoA + (S)-3-methyl-2-oxovalerate + NAD(+) <-> NADH(2-) + CO(2) + 2-methylbutanoyl-CoA  (intracellular)
   Genes: MetaCyc_GHYS_3426_MONOMER

95. MNXR36760_i, EC 1.3.8.5
   an oxidized electron-transfer flavoprotein + 2-methylbutanoyl-CoA <-> a reduced electron-transfer flavoprotein + 2-methylbut-2-enoyl-CoA  (intracellular)

96. MNXR63112_i, EC 1.3.8.7
   an oxidized electron-transfer flavoprotein + decanoyl-CoA <-> a reduced electron-transfer flavoprotein + trans-dec-2-enoyl-CoA  (intracellular)
   Genes: MetaCyc_GHYS_1712_MONOMER or MetaCyc_GHYS_5057_MONOMER or MetaCyc_GHYS_5670_MONOMER

97. MNXR62459_i, EC 1.3.8.7
   an oxidized electron-transfer flavoprotein + a medium-chain 2,3,4-saturated fatty acyl CoA <-> a reduced electron-transfer flavoprotein + a medium-chain trans-2,3-dehydroacyl-CoA  (intracellular)
   Genes: MetaCyc_GHYS_1712_MONOMER or MetaCyc_GHYS_5057_MONOMER or MetaCyc_GHYS_5670_MONOMER

98. MNXR61857_i, EC 1.3.8.-
   an oxidized electron-transfer flavoprotein + a 2,3,4-saturated fatty acyl CoA <-> a reduced electron-transfer flavoprotein + a trans-2-enoyl-CoA  (intracellular)
   Genes: MetaCyc_GHYS_1712_MONOMER or MetaCyc_GHYS_5057_MONOMER or MetaCyc_GHYS_5670_MONOMER

99. MNXR20180_i, EC 1.3.8.1
   crotonoyl-CoA(4-) + a reduced electron-transfer flavoprotein <-> an oxidized electron-transfer flavoprotein + butanoyl-CoA  (intracellular)
   Genes: MetaCyc_GHYS_2190_MONOMER or MetaCyc_GHYS_5669_MONOMER

100. MNXR62627_i, EC 2.3.1.16
   CoA + 3-oxohexanoyl-CoA <-> acetyl-CoA(4-) + butanoyl-CoA  (intracellular)
   Genes: MetaCyc_GHYS_5058_MONOMER

101. MNXR63875_i, EC 6.4.1.2
   a biotinylated [BCCP dimer] + malonyl-CoA <-> a carboxylated-biotinylated [BCCP dimer] + acetyl-CoA(4-)  (intracellular)
   Genes: MetaCyc_GHYS_1493_MONOMER or MetaCyc_GHYS_1494_MONOMER or MetaCyc_GHYS_3312_MONOMER

102. MNXR20175_i, EC 6.3.4.14
   H(+) + a carboxylated-biotinylated [BCCP dimer] + ADP + phosphate <-> ATP + bicarbonate + a biotinylated [BCCP dimer]  (intracellular)
   Genes: MetaCyc_GHYS_3990_MONOMER or MetaCyc_GHYS_2455_MONOMER or MetaCyc_GHYS_2820_MONOMER

103. MNXR62080_i, EC 6.4.1.3
   H(+) + ADP + phosphate + (S)-methylmalonyl-CoA <-> ATP + bicarbonate + propanoyl-CoA  (intracellular)
   Genes: MetaCyc_GHYS_2818_MONOMER or MetaCyc_GHYS_3986_MONOMER

104. R07641, EC 6.3.4.16, 6.3.5.5
   2 H(+) + carbamoyl phosphate(2-) + 2 ADP + phosphate <-> NH4(+) + 2 ATP + bicarbonate  (intracellular)
   Genes: MetaCyc_GHYS_3902_MONOMER or MetaCyc_GHYS_3903_MONOMER or MetaCyc_GHYS_5471_MONOMER

105. MNXR6776_i, EC 4.1.1.31
   oxaloacetate + phosphate <-> bicarbonate + phosphoenolpyruvate  (intracellular)

106. MNXR62044_i, EC 2.5.1.56
   H2O + N-acetyl-alpha-D-mannosamine + phosphoenolpyruvate <-> phosphate + N-acetylneuraminate  (intracellular)
   Genes: MetaCyc_GHYS_5499_MONOMER

107. MNXR63849_i, EC 2.7.7.43
   H(+) + diphosphate(3-) + CMP-N-acetyl-beta-neuraminate <-> CTP(3-) + N-acetylneuraminate  (intracellular)
   Genes: MetaCyc_GHYS_5496_MONOMER

108. MNXR9881_i, EC 3.6.1.5
   2 H2O + CTP(3-) <-> H(+) + 2 H(+) + CMP + 2 phosphate  (intracellular)

109. MNXR24363_i
   H2O + dCTP(3-) + an oxidized flavodoxin <-> a reduced flavodoxin + CTP(3-)  (intracellular)

110. RXN-13991
   a 7,8-dihydroxy-long-chain acyl-[acp]: + dioxygen + a reduced flavodoxin <-> 7-oxoheptanoyl-[acyl-carrier-protein]: + an n-alkanal + 2 H2O + an oxidized flavodoxin  (intracellular)

111. RXN-13834
   acyl-[acyl-carrier protein] + 2 a reduced flavodoxin + 3 dioxygen <-> a pimelyl-[acp] + an n-alkanal + 2 an oxidized flavodoxin + 3 H2O + H(+)  (intracellular)

112. MNXR37414_i, EC 2.3.1.47
   H(+) + a pimelyl-[acp] + L-alanine zwitterion <-> 8-amino-7-oxononanoic acid zwitterion + CO(2) + holo-[acyl-carrier protein]  (intracellular)
   Genes: MetaCyc_GHYS_5634_MONOMER

113. MNXR37880_i, EC 2.3.1.41
   CO(2) + a 3-oxo-hexanoyl-[acp] + holo-[acyl-carrier protein] <-> a butyryl-[acp] + a malonyl-[acp]  (intracellular)
   Genes: MetaCyc_GHYS_1940_MONOMER or MetaCyc_GHYS_3754_MONOMER or MetaCyc_GHYS_4533_MONOMER

114. MNXR63792_i, EC 2.3.1.41
   H(+) + a butyryl-[acp] + malonyl-CoA <-> CoA + CO(2) + a 3-oxo-hexanoyl-[acp]  (intracellular)
   Genes: MetaCyc_GHYS_1940_MONOMER or MetaCyc_GHYS_3754_MONOMER or MetaCyc_GHYS_4533_MONOMER

115. MNXR23864_i, EC 1.1.1.100
   H(+) + NADPH + a 3-oxo-hexanoyl-[acp] <-> an (R)-3-hydroxyhexanoyl-[acp] + NADP(+)  (intracellular)
   Genes: MetaCyc_GHYS_3535_MONOMER or MetaCyc_GHYS_3756_MONOMER

116. MNXR23865_i, EC 4.2.1.59
   H2O + a trans hex-2-enoyl-[acp] <-> an (R)-3-hydroxyhexanoyl-[acp]  (intracellular)

117. MNXR22990_i, EC 1.3.1.34
   H(+) + NADPH + a trans-2,trans-4-dienoyl-CoA <-> a trans-2-enoyl-CoA + NADP(+)  (intracellular)
   Genes: MetaCyc_GHYS_4195_MONOMER

118. MNXR22911_i, EC 4.2.1.119
   H2O + a trans-2-enoyl-CoA <-> a (3R)-3-hydroxyacyl-CoA  (intracellular)
   Genes: MetaCyc_GHYS_2982_MONOMER

119. MNXR20609_i, EC 5.1.2.3
   a (3R)-3-hydroxyacyl-CoA <-> a (3S)-3-hydroxyacyl-CoA  (intracellular)

120. MNXR61444_i, EC 1.1.1.211, 1.1.1.35
   H(+) + NADH(2-) + 3-oxo-fatty acyl-CoA(4-) <-> a (3S)-3-hydroxyacyl-CoA + NAD(+)  (intracellular)
   Genes: MetaCyc_GHYS_4802_MONOMER or MetaCyc_GHYS_5059_MONOMER